CP076683 (sDiegoMart/coralme): Cysteine Metabolism
Organism: an organism or community that the file does not name
10 reactions and 13 genes.
The model file names no subsystems; reactions are grouped by the subsystem or pathway that their identifiers have in BiGG, VMH, KEGG or MetaCyc, so a group may be only a fragment of its pathway.

1. Adenylyl-sulfate kinase, EC 2.7.1.25, 2.7.7.4
   ATP + Adenosine 5'-phosphosulfate -> ADP + H+ + 3'-Phosphoadenylyl sulfate  (cytosol)
   Genes: G_PA14_57720 and G_PA14_57710
   Rhea 24152, 24153; KEGG R00509; MetaNetX MNXR95159

2. Phosphoadenylyl-sulfate reductase (thioredoxin), EC 1.8.4.8
   3'-Phosphoadenylyl sulfate + Reduced thioredoxin -> 2 H+ + Adenosine 3',5'-bisphosphate + Sulfite + Oxidized thioredoxin  (cytosol)
   Genes: (G_PA14_41840 and G_PA14_11340) or (G_PA14_41840 and G_PA14_69200)
   KEGG R02021; MetaNetX MNXR102376

3. 3',5'-bisphosphate nucleotidase, EC 3.1.3.7, 3.1.3.97
   H2O + Adenosine 3',5'-bisphosphate -> Phosphate + AMP  (cytosol)
   Genes: G_PA14_68370
   Rhea 10040, 10041; KEGG R00188; MetaNetX MNXR96321

4. Sulfite reductase (NADPH2), EC 1.8.1.2
   5 H+ + 3 Nicotinamide adenine dinucleotide phosphate - reduced + Sulfite -> 3 H2O + 3 Nicotinamide adenine dinucleotide phosphate + Hydrogen sulfide  (cytosol)
   Genes: G_PA14_40770 or G_PA14_40770
   Rhea 13801, 13802; KEGG R00858; MetaNetX MNXR104650

5. Cysteine synthase, EC 2.5.1.47, 2.5.1.65
   O-Acetyl-L-serine + Hydrogen sulfide -> H+ + L-Cysteine + Acetate  (cytosol)
   Genes: G_PA14_29110 or G_PA14_52210
   Rhea 14829, 14830; KEGG R00897; MetaNetX MNXR97007

6. Phosphoadenylyl-sulfate reductase (glutaredoxin), EC 1.8.4.8
   3'-Phosphoadenylyl sulfate + Glutaredoxin (reduced) -> 2 H+ + Adenosine 3',5'-bisphosphate + Sulfite + Glutaredoxin (oxidized)  (cytosol)
   Genes: G_PA14_41840 and G_PA14_67740
   MetaNetX MNXR102377

7. Alanyl aminopeptidase (cys-gly), EC 3.4.11.1, 3.4.11.2, 3.4.11.23, 3.4.13.-, 3.4.13.18
   H2O + Cys-Gly -> L-Cysteine + Glycine  (cytosol)
   Genes: G_PA14_24270 or G_PA14_14470
   Rhea 28783, 28784; KEGG R00899; MetaNetX MNXR95828

8. Serine O-acetyltransferase, EC 2.3.1.30
   Acetyl-CoA + L-Serine <-> Coenzyme A + O-Acetyl-L-serine  (cytosol)
   Genes: G_PA14_14700
   Rhea 24560, 24561; KEGG R00586; MetaNetX MNXR104275

9. O-acetyl-L-serine sulfhydrylase, EC 2.5.1.47
   O-Acetyl-L-serine + Thiosulfate -> Acetate + S-Sulfo-L-cysteine  (cytosol)
   Genes: G_PA14_52210
   Rhea 30891, 30892; KEGG R03132; MetaNetX MNXR95415

10. S-sulfo-L-cysteine sulfite lyase
   S-Sulfo-L-cysteine + 2 Reduced glutathione -> H+ + Sulfite + L-Cysteine + Oxidized glutathione  (cytosol)
   MetaNetX MNXR104299

Genes: G_PA14_57720, G_PA14_57710, G_PA14_24270, G_PA14_14470, G_PA14_68370, G_PA14_29110, G_PA14_52210, G_PA14_41840, G_PA14_11340, G_PA14_69200, G_PA14_67740, G_PA14_14700, G_PA14_40770